Cardiolipin Biosynthesis CL(20:2(11Z,14Z)/14:0/18:0/22:5(4Z,7Z,10Z,13Z,16Z)) (PW312863)

Organism: Mus musculus
Category: Metabolic
Propagated by homology from PW230619

Description:
Cardiolipin (CL) is an important component of the inner mitochondrial membrane where it constitutes about 20% of the total lipid composition. It is essential for the optimal function of numerous enzymes that are involved in mitochondrial energy metabolism (Wikipedia). Cardiolipin biosynthesis occurs mainly in the mitochondria, but there also exists an alternative synthesis route for CDP-diacylglycerol that takes place in the endoplasmic reticulum. This second route may supplement this pathway. All membrane-localized enzymes are coloured dark green in the image. First, dihydroxyacetone phosphate (or glycerone phosphate) from glycolysis is used by the cytosolic enzyme glycerol-3-phosphate dehydrogenase [NAD(+)] to synthesize sn-glycerol 3-phosphate. Second, the mitochondrial outer membrane enzyme glycerol-3-phosphate acyltransferase esterifies an acyl-group to the sn-1 position of sn-glycerol 3-phosphate to form 1-acyl-sn-glycerol 3-phosphate (lysophosphatidic acid or LPA). Third, the enzyme 1-acyl-sn-glycerol-3-phosphate acyltransferase converts LPA into phosphatidic acid (PA or 1,2-diacyl-sn-glycerol 3-phosphate) by esterifying an acyl-group to the sn-2 position of the glycerol backbone. PA is then transferred to the inner mitochondrial membrane to continue cardiolipin synthesis. Fourth, magnesium-dependent phosphatidate cytidylyltransferase catalyzes the conversion of PA into CDP-diacylglycerol. Fifth, CDP-diacylglycerol--glycerol-3-phosphate 3-phosphatidyltransferase synthesizes phosphatidylglycerophosphate (PGP). Sixth, phosphatidylglycerophosphatase and protein-tyrosine phosphatase dephosphorylates PGP to form phosphatidylglycerol (PG). Last, cardiolipin synthase catalyzes the synthesis of cardiolipin by transferring a phosphatidyl group from a second CDP-diacylglycerol to PG. It requires a divalent metal cation cofactor.

Reactions among these elements:
1. Dihydroxyacetone phosphate + NADH => Glycerol 3-phosphate + NAD; catalysed by Glycerol-3-phosphate dehydrogenase [NAD(+)], cytoplasmic (Gpd1)
2. Eicosadienoyl-CoA + Glycerol 3-phosphate => Coenzyme A + LysoPA(20:2(11Z,14Z)/0:0); catalysed by Glycerol-3-phosphate acyltransferase (Gpam)

Proteins:
Glycerol-3-phosphate dehydrogenase [NAD(+)], cytoplasmic (Gpd1, P13707); Glycerol-3-phosphate dehydrogenase [NAD(+)], cytoplasmic (Gpd1, Q5DTS5); 1-Acyl-sn-glycerol-3-phosphate acyltransferase epsilon (Agpat5, Q9D1E8); 1-acyl-sn-glycerol-3-phosphate acyltransferase epsilon (Agpat5, Q8CGN6); Phosphatidate cytidylyltransferase 2 (Cds2, Q99L43); Phosphatidate cytidylyltransferase 2 (Cds2, Q6NSU1); CDP-diacylglycerol--glycerol-3-phosphate 3-phosphatidyltransferase, mitochondrial (Pgs1, Q8BHF7); CDP-diacylglycerol--glycerol-3-phosphate 3-phosphatidyltransferase, mitochondrial (Pgs1, Q8R4R7); Phosphatidylglycerophosphatase and protein-tyrosine phosphatase 1 (Ptpmt1, Q66GT5); Phosphatidylglycerophosphatase and protein-tyrosine phosphatase 1 (Ptpmt1, Q9D622); Glycerol-3-phosphate acyltransferase; Cardiolipin synthase

Genes in the diagram:
Gpam, Crls1

Metabolites:
CDP-DG(18:0/22:5(4Z,7Z,10Z,13Z,16Z)); Coenzyme A; Cytidine monophosphate; Cytidine triphosphate; Dihydroxyacetone phosphate; Eicosadienoyl-CoA; Glycerol 3-phosphate; Hydrogen Ion; LysoPA(20:2(11Z,14Z)/0:0); NAD; NADH; PA(20:2(11Z,14Z)/14:0); PG(16:0/16:0); Phosphate; Pyrophosphate; Tetradecanoyl-CoA ; Water